Lysine degradation in Lactiplantibacillus plantarum
Subsystem of Lactobacillus plantarum strain Nizo2257 (Tjmoutinho/Lactobacillus), a genome-scale metabolic model of Lactiplantibacillus plantarum. It holds 3 reactions and 2 genes.
The model file names no subsystems; reactions are grouped by the subsystem or pathway that their identifiers have in BiGG, VMH, KEGG or MetaCyc, so a group may be only a fragment of its pathway.

reaction | equation | compartment | EC | gene rule | PMID
rxn02170_c: L-3-Aminobutyryl-CoA ammonia-lyase | L-3-Aminobutyryl-CoA ⇌ NH3 + H+ + Crotonyl-CoA | cytosol | 4.3.1.14 | 1590_._232_._peg_._2178 | -
rxn02916_c: 6-Amino-2-oxohexanoate cyclation | 2-Oxo-6-aminocaproate → H2O + H+ + delta1-Piperideine-2-carboxylate | cytosol | - | - | -
rxn00314_c: N2-(D-1-carboxylethyl)-L-lysine:NADP+ oxidoreductase (L-lysine-forming) | H2O + NADP + Lysopine ⇌ NADPH + Pyruvate + L-Lysine + H+ | cytosol | 1.5.1.16 | 1590_._232_._peg_._1455 | -